One subsystem of GCA_000018045.1 (dienerlab/2026_strain_course), a genome-scale metabolic model of an organism or community that the file does not name: 6 reactions and 2 genes.

reaction | equation | compartment | EC | gene rule | PMID
S-Adenosyl-L-homocysteine homocysteinylribohydrolase | H2O + S-Adenosyl-homocysteine ⇌ Adenine + S-Ribosylhomocysteine | cytosol | 3.2.2.9 | CP000822_1_2666 | -
Methylthioadenosine methylthioribohydrolase | H2O + 5-Methylthioadenosine ⇌ Adenine + 5-Methylthio-D-ribose | cytosol | 3.2.2.9 | CP000822_1_2666 | -
5'-deoxyadenosine nuclosidase | H2O + 5'-Deoxyadenosine ⇌ Adenine + 5'-deoxyribose | cytosol | 3.2.2.9 | CP000822_1_2666 | -
5'-deoxyadenosine nuclosidase | H2O + 5'-Deoxyadenosine ⇌ Adenine + 5-Deoxy-D-ribose | cytosol | 3.2.2.9 | CP000822_1_2666 | -
S-methyl-5-thioribose kinase | ATP + 5'-deoxyribose → H+ + ADP + 5-Deoxyribose-1-phosphate | cytosol | 2.7.1.100 | CP000822_1_3310 | -
ATP:S5-methyl-5-thio-D-ribose 1-phosphotransferase | ATP + 5-Methylthio-D-ribose → H+ + ADP + methylthioribose-1-phosphate | cytosol | 2.7.1.100 | CP000822_1_3310 | -

Genes: CP000822_1_2666, CP000822_1_3310

Subsystem: S-methyl-5'-thioadenosine degradation I